One subsystem of AGORA2 Salmonella enterica subsp enterica serovar Montevideo str 556152, a genome-scale metabolic model of Salmonella enterica subsp enterica serovar Montevideo str 556152, version 2.01: 9 reactions and 10 genes.

1. 4 Hydroxybenzaldehyde NADP oxidoreductase
   4-Hydroxybenzaldehyde (iJN746) + Water + Nicotinamide adenine dinucleotide phosphate → 4-hydroxybenzoate + 2 proton + Nicotinamide adenine dinucleotide phosphate - reduced  (cytosol)
   Genes: WP_000218344.1
   MetaNetX MNXR10055

2. 4 hydroxybenzoate carboxy lyase phenol forming
   4-hydroxybenzoate + proton ⇌ Carbon dioxide + Phenol  (cytosol)
   Genes: SEEM6152_RS30005
   MetaNetX MNXR7063

3. Aryl dialkyl phosphate hydrolase
   Aryl dialkyl phosphate + Water ⇌ Dialkyl phosphate + proton + Phenol  (cytosol)
   Genes: SEEM6152_RS40440 or WP_001530701.1

4. 4-Nitrophenyl phosphate phosphohydrolase, EC 3.1.3.1, 3.1.3.2, 3.1.3.41
   4-nitrophenyl phosphate(2-) + Water → proton + hydrogenphosphate + 4-Hydroxynitrobenzene, p-Nitrophenol  (cytosol)
   Genes: WP_000985570.1 or WP_000217906.1
   MetaNetX MNXR6332

5. ATP:anthranilate N-adenylyltransferase
   anthranilate + ATP ⇌ N-Adenylylanthranilate + Diphosphate  (cytosol)
   Genes: SEEM6152_RS33550

6. 4-aminobenzoate,NADPH:oxygen oxidoreductase (1-hydroxylating, decarboxylating)
   4-Aminobenzoate + 2 proton + Nicotinamide adenine dinucleotide phosphate - reduced + O2 → 4-Aminophenol + Carbon dioxide + Water + Nicotinamide adenine dinucleotide phosphate  (cytosol)
   Genes: SEEM6152_RS40195

7. 4-aminobenzoate,NADH:oxygen oxidoreductase (1-hydroxylating, decarboxylating)
   4-Aminobenzoate + 2 proton + Nicotinamide adenine dinucleotide - reduced + O2 → 4-Aminophenol + Carbon dioxide + Water + Nicotinamide adenine dinucleotide  (cytosol)
   Genes: SEEM6152_RS40195

8. Acylamide aminohydrolase, EC 3.5.1.4
   Benzamide + Water → benzoate + Ammonium  (cytosol)
   Genes: SEEM6152_RS42910
   MetaNetX MNXR93869

9. Dihydrophloroglucinol hydrolase
   Dihydrophloroglucinol + Water ⇌ 3-Hydroxy-5-oxohexanoate + proton  (cytosol)
   Genes: SEEM6152_RS41490

Subsystem: Aminobenzoate degradation